# Biosynthesis of nucleotide sugars - Escherichia coli O81 ED1a (commensal)
KEGG pathway ecq01250
Organism: Escherichia coli O81 ED1a (commensal) (Prokaryotes > Bacteria > Enterobacteria > Escherichia)
The steps and any description are KEGG's general ones. This genome's genes are matched to them by orthology.
Class: Pathway map

UDP-MurNAc biosynthesis, Fru-6P => UDP-MurNAc (module M00995, complete in this genome)
1) D-Fructose 6-phosphate => D-Glucosamine 6-phosphate. L-Glutamine + D-Fructose 6-phosphate <=> L-Glutamate + D-Glucosamine 6-phosphate (R00768, EC 2.6.1.16). Catalysed by glutamine---fructose-6-phosphate transaminase (isomerizing): glmS (ECED1_4419).
2) D-Glucosamine 6-phosphate => alpha-D-Glucosamine 1-phosphate. alpha-D-Glucosamine 1-phosphate <=> D-Glucosamine 6-phosphate (R02060, EC 5.4.2.10). Catalysed by phosphoglucosamine mutase: glmM (ECED1_3834).
3) alpha-D-Glucosamine 1-phosphate => N-Acetyl-alpha-D-glucosamine 1-phosphate. Acetyl-CoA + alpha-D-Glucosamine 1-phosphate <=> CoA + N-Acetyl-alpha-D-glucosamine 1-phosphate (R05332, EC 2.3.1.157). Catalysed by bifunctional UDP-N-acetylglucosamine pyrophosphorylase / glucosamine-1-phosphate N-acetyltransferase: glmU (ECED1_4420).
4) N-Acetyl-alpha-D-glucosamine 1-phosphate => UDP-N-acetyl-alpha-D-glucosamine. UTP + N-Acetyl-alpha-D-glucosamine 1-phosphate <=> Diphosphate + UDP-N-acetyl-alpha-D-glucosamine (R00416, EC 2.7.7.23). Catalysed by bifunctional UDP-N-acetylglucosamine pyrophosphorylase / glucosamine-1-phosphate N-acetyltransferase: glmU.
5) UDP-N-acetyl-alpha-D-glucosamine => UDP-N-acetyl-3-(1-carboxyvinyl)-D-glucosamine. Phosphoenolpyruvate + UDP-N-acetyl-alpha-D-glucosamine <=> UDP-N-acetyl-3-(1-carboxyvinyl)-D-glucosamine + Orthophosphate (R00660, EC 2.5.1.7). Catalysed by UDP-N-acetylglucosamine 1-carboxyvinyltransferase: murA (ECED1_3847).
6) UDP-N-acetyl-3-(1-carboxyvinyl)-D-glucosamine => UDP-N-acetylmuramate. UDP-N-acetylmuramate + NAD+ <=> UDP-N-acetyl-3-(1-carboxyvinyl)-D-glucosamine + NADH + H+ (R03191, EC 1.3.1.98). Catalysed by UDP-N-acetylmuramate dehydrogenase: murB (ECED1_4683). Alternatively: UDP-N-acetylmuramate + NADP+ <=> UDP-N-acetyl-3-(1-carboxyvinyl)-D-glucosamine + NADPH + H+ (R03192, EC 1.3.1.98). Catalysed by UDP-N-acetylmuramate dehydrogenase: murB.

ADP-LDmanHep biosynthesis, sedoheptulose-7P => ADP-LDmanHep (module M00064, complete in this genome)
1) Sedoheptulose 7-phosphate <=> D-glycero-beta-D-manno-Heptose 7-phosphate (R05645, EC 5.3.1.28). Catalysed by D-sedoheptulose 7-phosphate isomerase: lpcA (ECED1_0256).
2) D-glycero-beta-D-manno-Heptose 7-phosphate => D-glycero-beta-D-manno-Heptose 1,7-bisphosphate. ATP + D-glycero-beta-D-manno-Heptose 7-phosphate <=> ADP + D-glycero-beta-D-manno-Heptose 1,7-bisphosphate (R05646, EC 2.7.1.167). Catalysed by D-beta-D-heptose 7-phosphate kinase / D-beta-D-heptose 1-phosphate adenosyltransferase: rfaE (ECED1_3720).
3) D-glycero-beta-D-manno-Heptose 1,7-bisphosphate => D-glycero-beta-D-manno-Heptose 1-phosphate. D-glycero-beta-D-manno-Heptose 1,7-bisphosphate + H2O <=> D-glycero-beta-D-manno-Heptose 1-phosphate + Orthophosphate (R05647, EC 3.1.3.82). Catalysed by D-glycero-D-manno-heptose 1,7-bisphosphate phosphatase: gmhB (ECED1_0207).
4) D-glycero-beta-D-manno-Heptose 1-phosphate => ADP-D-glycero-beta-D-manno-heptose. ATP + D-glycero-beta-D-manno-Heptose 1-phosphate <=> Diphosphate + ADP-D-glycero-beta-D-manno-heptose (R05644, EC 2.7.7.70). Catalysed by D-beta-D-heptose 7-phosphate kinase / D-beta-D-heptose 1-phosphate adenosyltransferase: rfaE.
5) ADP-D-glycero-beta-D-manno-heptose <=> ADP-L-glycero-beta-D-manno-heptose (R05176, EC 5.1.3.20). Catalysed by ADP-L-glycero-D-manno-heptose 6-epimerase: waaD (ECED1_4305).

CMP-KDO biosynthesis, ribulose-5P => CMP-KDO (module M00063, complete in this genome)
1) D-Ribulose 5-phosphate => D-Arabinose 5-phosphate. D-Arabinose 5-phosphate <=> D-Ribulose 5-phosphate (R01530, EC 5.3.1.13). Catalysed by arabinose-5-phosphate isomerase: ECED1_3269, kpsF (ECED1_3593), kdsD (ECED1_3855).
2) D-Arabinose 5-phosphate => 3-Deoxy-D-manno-octulosonate 8-phosphate. 3-Deoxy-D-manno-octulosonate 8-phosphate + Orthophosphate <=> Phosphoenolpyruvate + D-Arabinose 5-phosphate + H2O (R03254, EC 2.5.1.55). Catalysed by 2-dehydro-3-deoxyphosphooctonate aldolase (KDO 8-P synthase): kdsA (ECED1_1363).
3) 3-Deoxy-D-manno-octulosonate 8-phosphate => 3-Deoxy-D-manno-octulosonate. 3-Deoxy-D-manno-octulosonate 8-phosphate + H2O <=> 3-Deoxy-D-manno-octulosonate + Orthophosphate (R03350, EC 3.1.3.45). Catalysed by 3-deoxy-D-manno-octulosonate 8-phosphate phosphatase (KDO 8-P phosphatase): kdsC (ECED1_3856).
4) 3-Deoxy-D-manno-octulosonate => CMP-3-deoxy-D-manno-octulosonate. CTP + 3-Deoxy-D-manno-octulosonate <=> Diphosphate + CMP-3-deoxy-D-manno-octulosonate (R03351, EC 2.7.7.38). Catalysed by 3-deoxy-manno-octulosonate cytidylyltransferase (CMP-KDO synthetase): kdsB (ECED1_0948), kpsU (ECED1_3596).

Und-P-alpha-L-Ara4N biosynthesis, UDP-Glc => UDP-L-Ara4FN => Und-P-alpha-L-Ara4N (module M00761, complete in this genome)
1) UDP-glucose => UDP-glucuronate. UDP-glucose + H2O + 2 NAD+ <=> UDP-glucuronate + 2 NADH + 2 H+ (R00286, EC 1.1.1.22). Catalysed by UDPglucose 6-dehydrogenase: ugd (ECED1_2377).
2) UDP-glucuronate => UDP-L-Ara4O. UDP-glucuronate + NAD+ <=> UDP-L-Ara4O + CO2 + NADH + H+ (R07658, EC 1.1.1.305). Catalysed by UDP-4-amino-4-deoxy-L-arabinose formyltransferase / UDP-glucuronic acid dehydrogenase (UDP-4-keto-hexauronic acid decarboxylating): yfbG (ECED1_2721).
3) UDP-L-Ara4O => UDP-L-Ara4N. UDP-L-Ara4O + L-Glutamate <=> UDP-L-Ara4N + 2-Oxoglutarate (R07659, EC 2.6.1.87). Catalysed by UDP-4-amino-4-deoxy-L-arabinose-oxoglutarate aminotransferase: yfbE (ECED1_2719).
4) UDP-L-Ara4N => UDP-L-Ara4FN. 10-Formyltetrahydrofolate + UDP-L-Ara4N <=> Tetrahydrofolate + UDP-L-Ara4FN (R07660, EC 2.1.2.13). Catalysed by UDP-4-amino-4-deoxy-L-arabinose formyltransferase / UDP-glucuronic acid dehydrogenase (UDP-4-keto-hexauronic acid decarboxylating): yfbG.
5) UDP-L-Ara4FN => Undecaprenyl phosphate alpha-L-Ara4FN. UDP-L-Ara4FN + di-trans,poly-cis-Undecaprenyl phosphate <=> Undecaprenyl phosphate alpha-L-Ara4FN + UDP (R07661, EC 2.4.2.53). Catalysed by undecaprenyl-phosphate 4-deoxy-4-formamido-L-arabinose transferase: yfbF (ECED1_2720).
6) Undecaprenyl phosphate alpha-L-Ara4FN => Undecaprenyl phosphate alpha-L-Ara4N. Undecaprenyl phosphate alpha-L-Ara4FN + H2O <=> Undecaprenyl phosphate alpha-L-Ara4N + Formate (R07662, EC 3.5.1.-). Catalysed by undecaprenyl phosphate-alpha-L-ara4FN deformylase: yfbH (ECED1_2722).

dTDP-D-Fuc4NAc biosynthesis, Glc-1P => dTDP-D-Fuc4NAc (module M01025, complete in this genome)
1) D-Glucose 1-phosphate => dTDP-glucose. dTTP + D-Glucose 1-phosphate <=> Diphosphate + dTDP-glucose (R02328, EC 2.7.7.24). Catalysed by glucose-1-phosphate thymidylyltransferase: rffH (ECED1_4474).
2) dTDP-glucose => dTDP-4-oxo-6-deoxy-D-glucose. dTDP-glucose <=> dTDP-4-oxo-6-deoxy-D-glucose + H2O (R06513, EC 4.2.1.46). Catalysed by dTDP-glucose 4,6-dehydratase: rffG (ECED1_4473).
3) dTDP-4-oxo-6-deoxy-D-glucose => dTDP-4-amino-4,6-dideoxy-D-galactose. dTDP-4-amino-4,6-dideoxy-D-galactose + 2-Oxoglutarate <=> dTDP-4-oxo-6-deoxy-D-glucose + L-Glutamate (R04438, EC 2.6.1.59). Catalysed by dTDP-4-amino-4,6-dideoxygalactose transaminase: rffA (ECED1_4476).
4) dTDP-4-amino-4,6-dideoxy-D-galactose => dTDP-4-acetamido-4,6-dideoxy-alpha-D-galactose. Acetyl-CoA + dTDP-4-amino-4,6-dideoxy-D-galactose <=> CoA + dTDP-4-acetamido-4,6-dideoxy-alpha-D-galactose (R10142, EC 2.3.1.210). Catalysed by dTDP-4-amino-4,6-dideoxy-D-galactose acyltransferase: rffC (ECED1_4475).

UDP-Glc biosynthesis, Glc => UDP-Glc (module M00549, complete in this genome)
1) alpha-D-Glucose => alpha-D-Glucose 6-phosphate. ATP + alpha-D-Glucose <=> ADP + alpha-D-Glucose 6-phosphate (R01786, EC 2.7.1.2). Catalysed by glucokinase: glk (ECED1_2835).
2) alpha-D-Glucose 6-phosphate => D-Glucose 1-phosphate. D-Glucose 1-phosphate <=> alpha-D-Glucose 6-phosphate (R00959, EC 5.4.2.2). Catalysed by phosphoglucomutase: pgm (ECED1_0670).
3) D-Glucose 1-phosphate => UDP-glucose. UTP + D-Glucose 1-phosphate <=> Diphosphate + UDP-glucose (R00289, EC 2.7.7.9). Catalysed by UTP--glucose-1-phosphate uridylyltransferase: galU (ECED1_1387), galF (ECED1_2387).

GDP-Man biosynthesis, Fru-6P => GDP-Man (module M01000, complete in this genome)
1) D-Fructose 6-phosphate <=> D-Mannose 6-phosphate. D-Mannose 6-phosphate <=> D-Fructose 6-phosphate (R00772, EC 5.3.1.8). Catalysed by mannose-6-phosphate isomerase: manA (ECED1_1812).
2) D-Mannose 6-phosphate <=> D-Mannose 1-phosphate (R01818, EC 5.4.2.8). Catalysed by phosphomannomutase: cpsG (ECED1_2394).
3) D-Mannose 1-phosphate => GDP-mannose. GTP + D-Mannose 1-phosphate <=> Diphosphate + GDP-mannose (R00885, EC 2.7.7.13). Catalysed by mannose-1-phosphate guanylyltransferase: cpsB (ECED1_2395).

UDP-Gal biosynthesis, Gal => UDP-Gal (module M00554, complete in this genome)
1) alpha-D-Galactose => alpha-D-Galactose 1-phosphate. ATP + alpha-D-Galactose <=> ADP + alpha-D-Galactose 1-phosphate (R01092, EC 2.7.1.6). Catalysed by galactokinase: galK (ECED1_0718).
2) alpha-D-Galactose 1-phosphate => UDP-alpha-D-galactose. UDP-glucose + alpha-D-Galactose 1-phosphate <=> D-Glucose 1-phosphate + UDP-alpha-D-galactose (R00955, EC 2.7.7.12). Catalysed by UDPglucose--hexose-1-phosphate uridylyltransferase: galT (ECED1_0719).

GDP-L-Fuc biosynthesis, GDP-Man => GDP-L-Fuc (module M01016, complete in this genome)
1) GDP-mannose => GDP-4-dehydro-6-deoxy-D-mannose. GDP-mannose <=> GDP-4-dehydro-6-deoxy-D-mannose + H2O (R00888, EC 4.2.1.47). Catalysed by GDPmannose 4,6-dehydratase: gmd (ECED1_2399).
2) GDP-4-dehydro-6-deoxy-D-mannose => GDP-L-fucose. GDP-L-fucose + NADP+ <=> GDP-4-dehydro-6-deoxy-D-mannose + NADPH + H+ (R05692, EC 1.1.1.271). Catalysed by GDP-L-fucose synthase: fcl (ECED1_2398).

UDP-ManNAcA biosynthesis, UDP-GlcNAc => UDP-ManNAcA (module M01014, complete in this genome)
1) UDP-N-acetyl-alpha-D-glucosamine <=> UDP-N-acetyl-D-mannosamine (R00420, EC 5.1.3.14). Catalysed by UDP-N-acetylglucosamine 2-epimerase (non-hydrolysing): rffE (ECED1_4471).
2) UDP-N-acetyl-D-mannosamine => UDP-N-acetyl-D-mannosaminouronate. UDP-N-acetyl-D-mannosamine + 2 NAD+ + H2O <=> UDP-N-acetyl-D-mannosaminouronate + 2 NADH + 2 H+ (R03317, EC 1.1.1.336). Catalysed by UDP-N-acetyl-D-mannosaminuronic acid dehydrogenase: rffD (ECED1_4472).

GDP-DDmanHep biosynthesis, sedoheptulose-7P => GDP-DDmanHep (module M01028, partly present)
1) Sedoheptulose 7-phosphate <=> D-glycero-alpha-D-manno-Heptose 7-phosphate (R09769, EC 5.3.1.28). Catalysed by D-sedoheptulose 7-phosphate isomerase: lpcA.
2) D-glycero-alpha-D-manno-Heptose 7-phosphate => D-glycero-alpha-D-manno-Heptose 1,7-bisphosphate. Reaction R09770. No gene is listed for this step.
3) D-glycero-alpha-D-manno-Heptose 1,7-bisphosphate => D-glycero-alpha-D-manno-Heptose 1-phosphate. D-glycero-alpha-D-manno-Heptose 1,7-bisphosphate + H2O <=> D-glycero-alpha-D-manno-Heptose 1-phosphate + Orthophosphate (R09771, EC 3.1.3.83). Catalysed by D-glycero-D-manno-heptose 1,7-bisphosphate phosphatase: gmhB.
4) D-glycero-alpha-D-manno-Heptose 1-phosphate => GDP-D-glycero-alpha-D-manno-heptose. Reaction R09772. No gene is listed for this step.

Further reactions
1,6-Anhydro-N-acetyl-beta-muramate => N-Acetylmuramic acid 6-phosphate. ATP + 1,6-Anhydro-N-acetyl-beta-muramate + H2O <=> ADP + N-Acetylmuramic acid 6-phosphate (R12755, EC 2.7.1.170). Catalysed by anhydro-N-acetylmuramic acid kinase: anmK (ECED1_1841).
UDP-glucose <=> UDP-alpha-D-galactose (R00291, EC 5.1.3.2). Catalysed by UDP-glucose 4-epimerase: galE (ECED1_0720), ECED1_2386.
D-Glucose 1-phosphate => ADP-glucose. ATP + D-Glucose 1-phosphate <=> Diphosphate + ADP-glucose (R00948, EC 2.7.7.27). Catalysed by glucose-1-phosphate adenylyltransferase: glgC (ECED1_4105).
alpha-D-Glucose 6-phosphate <=> D-Fructose 6-phosphate (R13199, EC 5.3.1.9). Catalysed by glucose-6-phosphate isomerase: pgi (ECED1_4740).
D-Fructose => D-Fructose 6-phosphate. ATP + D-Fructose <=> ADP + D-Fructose 6-phosphate (R00760, EC 2.7.1.4). Catalysed by fructokinase: mak (ECED1_0417), ECED1_4342.

Modules complete in this genome
CMP-KDO biosynthesis, ribulose-5P => CMP-KDO (M00063)
ADP-LDmanHep biosynthesis, sedoheptulose-7P => ADP-LDmanHep (M00064)
UDP-Glc biosynthesis, Glc => UDP-Glc (M00549)
Und-P-alpha-L-Ara4N biosynthesis, UDP-Glc => UDP-L-Ara4FN => Und-P-alpha-L-Ara4N (M00761)
UDP-Gal biosynthesis, Gal => UDP-Gal (M00554)
UDP-GlcNAc biosynthesis, prokaryotes, Fru-6P => UDP-GlcNAc (M00909)
UDP-MurNAc biosynthesis, Fru-6P => UDP-MurNAc (M00995)
GDP-L-Fuc biosynthesis, GDP-Man => GDP-L-Fuc (M01016)
UDP-ManNAcA biosynthesis, UDP-GlcNAc => UDP-ManNAcA (M01014)
dTDP-D-Fuc4NAc biosynthesis, Glc-1P => dTDP-D-Fuc4NAc (M01025)
GDP-Man biosynthesis, Fru-6P => GDP-Man (M01000)
